One subsystem of model (mjenior/Klebsiella_2021), a genome-scale metabolic model of Klebsiella pneumoniae subsp. pneumoniae MGH 78578: 4 reactions and 9 genes.
The model file names no subsystems; reactions are grouped by the subsystem or pathway that their identifiers have in BiGG, VMH, KEGG or MetaCyc, so a group may be only a fragment of its pathway.

- Acetyl-CoA + ATP C10H12N5O13P3 + Bicarbonate → ADP C10H12N5O10P2 + H+ + Malonyl CoA C24H33N7O19P3S + Phosphate in the cytosol. Acetyl-CoA carboxylase (EC 6.4.1.2), encoded by accD [KPN_02706] and accC [KPN_03665] and accA [KPN_00198] and accB [KPN_03664].
- Acyl carrier protein + Malonyl CoA C24H33N7O19P3S → CoA + Malonyl-[acyl-carrier protein] in the cytosol. Malonyl-CoA-ACP transacylase (EC 2.3.1.85, 2.3.1.86, 2.3.1.0, 2.3.1.39, 2.3.1.-), encoded by acpP [KPN_01092] and fabD [KPN_01090].
- Acetyl-ACP + H+ + Malonyl-[acyl-carrier protein] → Acyl carrier protein + Acetoacetyl-ACP + CO2 in the cytosol. Beta-ketoacyl-ACP synthase (EC 2.3.1.180, 2.3.1.85, 2.3.1.86, 2.3.1.179, 2.3.1.-, 2.3.1.41), encoded by fabF [KPN_01093] or fabB [KPN_02713].
- Acyl carrier protein + Acetyl-CoA → Acetyl-ACP + CoA in the cytosol. Acetyl-CoA ACP transacylase (EC 2.3.1.180, 2.3.1.85, 2.3.1.86, 2.3.1.179, 2.3.1.-, 2.3.1.38, 2.3.1.41), encoded by acpP [KPN_01092] and fabH [KPN_01089].

Genes: acpP, fabH, accD, accC, accA, accB, fabF, fabB, fabD

Subsystem: Membrane Lipid Metabolism